# Cardiolipin Biosynthesis CL(a-13:0/i-15:0/17:0/18:0) (SMP0396008)

Organism: Homo sapiens
Category: Metabolite Pathway / Metabolic

## Description
Cardiolipin (CL) is an important component of the inner mitochondrial membrane where it constitutes about 20% of the total lipid composition. It is essential for the optimal function of numerous enzymes that are involved in mitochondrial energy metabolism (Wikipedia). Cardiolipin biosynthesis occurs mainly in the mitochondria, but there also exists an alternative synthesis route for CDP-diacylglycerol that takes place in the endoplasmic reticulum. This second route may supplement this pathway. All membrane-localized enzymes are coloured dark green in the image. First, dihydroxyacetone phosphate (or glycerone phosphate) from glycolysis is used by the cytosolic enzyme glycerol-3-phosphate dehydrogenase [NAD(+)] to synthesize sn-glycerol 3-phosphate. Second, the mitochondrial outer membrane enzyme glycerol-3-phosphate acyltransferase esterifies an acyl-group to the sn-1 position of sn-glycerol 3-phosphate to form 1-acyl-sn-glycerol 3-phosphate (lysophosphatidic acid or LPA). Third, the enzyme 1-acyl-sn-glycerol-3-phosphate acyltransferase converts LPA into phosphatidic acid (PA or 1,2-diacyl-sn-glycerol 3-phosphate) by esterifying an acyl-group to the sn-2 position of the glycerol backbone. PA is then transferred to the inner mitochondrial membrane to continue cardiolipin synthesis. Fourth, magnesium-dependent phosphatidate cytidylyltransferase catalyzes the conversion of PA into CDP-diacylglycerol. Fifth, CDP-diacylglycerol--glycerol-3-phosphate 3-phosphatidyltransferase synthesizes phosphatidylglycerophosphate (PGP). Sixth, phosphatidylglycerophosphatase and protein-tyrosine phosphatase dephosphorylates PGP to form phosphatidylglycerol (PG). Last, cardiolipin synthase catalyzes the synthesis of cardiolipin by transferring a phosphatidyl group from a second CDP-diacylglycerol to PG. It requires a divalent metal cation cofactor.

## Reactions among these elements
1. Dihydroxyacetone phosphate + NADH => Glycerol 3-phosphate + NAD; catalyst: Glycerol-3-phosphate dehydrogenase [NAD(+)], cytoplasmic (GPD1)
2. Anteisotridecanoyl-CoA + Glycerol 3-phosphate => Coenzyme A + LysoPA(a-13:0/0:0); catalyst: Glycerol-3-phosphate acyltransferase (GPAM)
3. LysoPA(a-13:0/0:0) + Isopentadecanoyl-CoA => PA(a-13:0/i-15:0) + Coenzyme A; catalyst: 1-Acyl-sn-glycerol-3-phosphate acyltransferase epsilon (AGPAT5)
4. Cytidine triphosphate + PA(a-13:0/i-15:0) => Pyrophosphate + CDP-DG(a-13:0/i-15:0); catalyst: Phosphatidate cytidylyltransferase 2 (CDS2)
5. CDP-DG(a-13:0/i-15:0) + Glycerol 3-phosphate => PGP(a-13:0/i-15:0) + Cytidine monophosphate; catalyst: CDP-diacylglycerol--glycerol-3-phosphate 3-phosphatidyltransferase, mitochondrial (PGS1)

## Proteins
Glycerol-3-phosphate dehydrogenase [NAD(+)], cytoplasmic (GPD1, P21695); 1-Acyl-sn-glycerol-3-phosphate acyltransferase epsilon (AGPAT5, Q9NUQ2); Phosphatidate cytidylyltransferase 2 (CDS2, O95674); CDP-diacylglycerol--glycerol-3-phosphate 3-phosphatidyltransferase, mitochondrial (PGS1, Q32NB8); Phosphatidylglycerophosphatase and protein-tyrosine phosphatase 1 (PTPMT1, Q8WUK0); Cardiolipin synthase (CRLS1, Q9UJA2); Glycerol-3-phosphate acyltransferase

## Genes in the diagram
GPAM

## Metabolites
Anteisotridecanoyl-CoA; CDP-DG(a-13:0/i-15:0); Coenzyme A; Cytidine monophosphate; Cytidine triphosphate; Dihydroxyacetone phosphate; Glycerol 3-phosphate; Hydrogen Ion; Isopentadecanoyl-CoA; LysoPA(a-13:0/0:0); NAD; NADH; PA(a-13:0/i-15:0); PG(16:0/16:0); PGP(a-13:0/i-15:0); Phosphate; Pyrophosphate; Water

## References
PMID 16678169, PMID 21173190, PMID 22409430, PMID 18238778, PMID 16460752, PMID 24549054, PMID 7772607, PMID 14702039, PMID 17974005